Transport, Inner Membrane in an organism or community that the file does not name
Subsystem of D2M02 (sirno/niche_expansion_data), a genome-scale metabolic model of an organism or community that the file does not name. It holds 147 reactions and 60 genes.
The model file names no subsystems; reactions are grouped by the subsystem or pathway that their identifiers have in BiGG, VMH, KEGG or MetaCyc, so a group may be only a fragment of its pathway.

reaction | equation | compartment | EC | gene rule | PMID
2-Acyl-sn-glycero-3-phosphatidate (n-C12:0) transporter via facilitated diffusion (periplasm) | 2-dodecanoyl-sn-glycerol 3-phosphate [periplasm] → 2-dodecanoyl-sn-glycerol 3-phosphate [cytosol] | several | - | - | -
2-Acyl-sn-glycero-3-phosphatidate (n-C14:0) transporter via facilitated diffusion (periplasm) | 2-tetradecanoyl-sn-glycerol 3-phosphate [periplasm] → 2-tetradecanoyl-sn-glycerol 3-phosphate [cytosol] | several | - | - | -
2-Acyl-sn-glycero-3-phosphatidate (n-C14:1) transporter via facilitated diffusion (periplasm) | 2-tetradec-7-enoyl-sn-glycerol 3-phosphate [periplasm] → 2-tetradec-7-enoyl-sn-glycerol 3-phosphate [cytosol] | several | - | - | -
2-Acyl-sn-glycero-3-phosphatidate (n-C16:0) transporter via facilitated diffusion (periplasm) | 2-hexadecanoyl-sn-glycerol 3-phosphate [periplasm] → 2-hexadecanoyl-sn-glycerol 3-phosphate [cytosol] | several | - | - | -
2-Acyl-sn-glycero-3-phosphatidate (n-C16:1) transporter via facilitated diffusion (periplasm) | 2-hexadec-9-enoyl-sn-glycerol 3-phosphate [periplasm] → 2-hexadec-9-enoyl-sn-glycerol 3-phosphate [cytosol] | several | - | - | -
2-Acyl-sn-glycero-3-phosphatidate (n-C18:0) transporter via facilitated diffusion (periplasm) | 2-octadecanoyl-sn-glycerol 3-phosphate [periplasm] → 2-octadecanoyl-sn-glycerol 3-phosphate [cytosol] | several | - | - | -
2-Acyl-sn-glycero-3-phosphatidate (n-C18:1) transporter via facilitated diffusion (periplasm) | 2-octadec-11-enoyl-sn-glycerol 3-phosphate [periplasm] → 2-octadec-11-enoyl-sn-glycerol 3-phosphate [cytosol] | several | - | - | -
2-Acyl-sn-glycero-3-phosphoethanolamine (n-C12:0) transporter via facilitated diffusion (periplasm) | 2-Acyl-sn-glycero-3-phosphoethanolamine (n-C12:0) [periplasm] → 2-Acyl-sn-glycero-3-phosphoethanolamine (n-C12:0) [cytosol] | several | - | - | -
2-Acyl-sn-glycero-3-phosphoethanolamine (n-C14:0) transporter via facilitated diffusion (periplasm) | 2-Acyl-sn-glycero-3-phosphoethanolamine (n-C14:0) [periplasm] → 2-Acyl-sn-glycero-3-phosphoethanolamine (n-C14:0) [cytosol] | several | - | - | -
2-Acyl-sn-glycero-3-phosphoethanolamine (n-C14:1) transporter via facilitated diffusion (periplasm) | 2-Acyl-sn-glycero-3-phosphoethanolamine (n-C14:1) [periplasm] → 2-Acyl-sn-glycero-3-phosphoethanolamine (n-C14:1) [cytosol] | several | - | - | -
2-Acyl-sn-glycero-3-phosphoethanolamine (n-C16:0) transporter via facilitated diffusion (periplasm) | 2-Acyl-sn-glycero-3-phosphoethanolamine (n-C16:0) [periplasm] → 2-Acyl-sn-glycero-3-phosphoethanolamine (n-C16:0) [cytosol] | several | - | - | -
2-Acyl-sn-glycero-3-phosphoethanolamine (n-C16:1) transporter via facilitated diffusion (periplasm) | 2-Acyl-sn-glycero-3-phosphoethanolamine (n-C16:1) [periplasm] → 2-Acyl-sn-glycero-3-phosphoethanolamine (n-C16:1) [cytosol] | several | - | - | -
2-Acyl-sn-glycero-3-phosphoethanolamine (n-C18:0) transporter via facilitated diffusion (periplasm) | 2-Acyl-sn-glycero-3-phosphoethanolamine (n-C18:0) [periplasm] → 2-Acyl-sn-glycero-3-phosphoethanolamine (n-C18:0) [cytosol] | several | - | - | -
2-Acyl-sn-glycero-3-phosphoethanolamine (n-C18:1) transporter via facilitated diffusion (periplasm) | 2-Acyl-sn-glycero-3-phosphoethanolamine (n-C18:1) [periplasm] → 2-Acyl-sn-glycero-3-phosphoethanolamine (n-C18:1) [cytosol] | several | - | - | -
2-Acyl-sn-glycero-3-phosphoglycerol (n-C12:0) transporter via facilitated diffusion (periplasm) | 2-Acyl-sn-glycero-3-phosphoglycerol (n-C12:0) [periplasm] → 2-Acyl-sn-glycero-3-phosphoglycerol (n-C12:0) [cytosol] | several | - | - | -
2-Acyl-sn-glycero-3-phosphoglycerol (n-C14:0) transporter via facilitated diffusion (periplasm) | 2-Acyl-sn-glycero-3-phosphoglycerol (n-C14:0) [periplasm] → 2-Acyl-sn-glycero-3-phosphoglycerol (n-C14:0) [cytosol] | several | - | - | -
2-Acyl-sn-glycero-3-phosphoglycerol (n-C14:1) transporter via facilitated diffusion (periplasm) | 2-Acyl-sn-glycero-3-phosphoglycerol (n-C14:1) [periplasm] → 2-Acyl-sn-glycero-3-phosphoglycerol (n-C14:1) [cytosol] | several | - | - | -
2-Acyl-sn-glycero-3-phosphoglycerol (n-C16:0) transporter via facilitated diffusion (periplasm) | 2-Acyl-sn-glycero-3-phosphoglycerol (n-C16:0) [periplasm] → 2-Acyl-sn-glycero-3-phosphoglycerol (n-C16:0) [cytosol] | several | - | - | -
2-Acyl-sn-glycero-3-phosphoglycerol (n-C16:1) transporter via facilitated diffusion (periplasm) | 2-Acyl-sn-glycero-3-phosphoglycerol (n-C16:1) [periplasm] → 2-Acyl-sn-glycero-3-phosphoglycerol (n-C16:1) [cytosol] | several | - | - | -
2-Acyl-sn-glycero-3-phosphoglycerol (n-C18:0) transporter via facilitated diffusion (periplasm) | 2-Acyl-sn-glycero-3-phosphoglycerol (n-C18:0) [periplasm] → 2-Acyl-sn-glycero-3-phosphoglycerol (n-C18:0) [cytosol] | several | - | - | -
2-Acyl-sn-glycero-3-phosphoglycerol (n-C18:1) transporter via facilitated diffusion (periplasm) | 2-Acyl-sn-glycero-3-phosphoglycerol (n-C18:1) [periplasm] → 2-Acyl-sn-glycero-3-phosphoglycerol (n-C18:1) [cytosol] | several | - | - | -
H+/Isovalerate symport (periplasm) | H+ [periplasm] + 3-Methylbutanoic acid [periplasm] → H+ [cytosol] + 3-Methylbutanoic acid [cytosol] | several | - | SEED_fig_6666666_304731_peg_3134 | -
Na+/Isovalerate symport (periplasm) | Sodium [periplasm] + 3-Methylbutanoic acid [periplasm] → Sodium [cytosol] + 3-Methylbutanoic acid [cytosol] | several | - | SEED_fig_6666666_304731_peg_3134 | -
4 hydroxyphenylacetate transport in via proton symport periplasm | H+ [periplasm] + 4-Hydroxyphenylacetate [periplasm] → H+ [cytosol] + 4-Hydroxyphenylacetate [cytosol] | several | - | SEED_fig_6666666_304731_peg_2166 | -
N-Acetyl-D-glucosamine transport via PEP:Pyr PTS  (periplasm) | Phosphoenolpyruvate [cytosol] + N-Acetyl-D-glucosamine [periplasm] → N-Acetyl-D-glucosamine 6-phosphate [cytosol] + Pyruvate [cytosol] | several | - | SEED_fig_6666666_304731_peg_1024 | -
Pyruvate reversible transport via proton symport (periplasm) | H+ [periplasm] + Pyruvate [periplasm] ⇌ H+ [cytosol] + Pyruvate [cytosol] | several | - | SEED_fig_6666666_304731_peg_3134 | -
Acetate reversible transport via proton symport (periplasm) | Acetate [periplasm] + H+ [periplasm] ⇌ Acetate [cytosol] + H+ [cytosol] | several | - | SEED_fig_6666666_304731_peg_3134 | -
Na+/Acetate symport (periplasm) | Acetate [periplasm] + Sodium [periplasm] ⇌ Acetate [cytosol] + Sodium [cytosol] | several | - | SEED_fig_6666666_304731_peg_3134 | -
D-alanyl-D-alanine (DalaDala) transport via ABC system (periplasm) | ATP [cytosol] + H2O [cytosol] + D-Alanyl-D-alanine [periplasm] → ADP [cytosol] + D-Alanyl-D-alanine [cytosol] + H+ [cytosol] + Phosphate [cytosol] | several | - | SEED_fig_6666666_304731_peg_1800 or (SEED_fig_6666666_304731_peg_2937 and SEED_fig_6666666_304731_peg_2938 and SEED_fig_6666666_304731_peg_2941) or (SEED_fig_6666666_304731_peg_2937 and SEED_fig_6666666_304731_peg_2938 and SEED_fig_6666666_304731_peg_2939 and SEED_fig_6666666_304731_peg_2941) | -
L-asparagine reversible transport via proton symport (periplasm) | L-Asparagine [periplasm] + H+ [periplasm] ⇌ L-Asparagine [cytosol] + H+ [cytosol] | several | - | - | -
L-aspartate transport via ABC system (periplasm) | ATP [cytosol] + H2O [cytosol] + L-Aspartate [periplasm] → ADP [cytosol] + L-Aspartate [cytosol] + H+ [cytosol] + Phosphate [cytosol] | several | 3.6.3.21 | SEED_fig_6666666_304731_peg_987 | -
Aspartate transport via proton symport (2 H) (periplasm) | L-Aspartate [periplasm] + 2 H+ [periplasm] → L-Aspartate [cytosol] + 2 H+ [cytosol] | several | - | SEED_fig_6666666_304731_peg_54 | -
L-aspartate transport in via proton symport (periplasm) | L-Aspartate [periplasm] + H+ [periplasm] → L-Aspartate [cytosol] + H+ [cytosol] | several | - | SEED_fig_6666666_304731_peg_1946 | -
Butyrate transport via proton symport, reversible (periplasm) | Butyrate (n-C4:0) [periplasm] + H+ [periplasm] ⇌ Butyrate (n-C4:0) [cytosol] + H+ [cytosol] | several | - | SEED_fig_6666666_304731_peg_3134 | -
Butyrate transport via sodium symport (periplasm) | Butyrate (n-C4:0) [periplasm] + Sodium [periplasm] → Butyrate (n-C4:0) [cytosol] + Sodium [cytosol] | several | - | SEED_fig_6666666_304731_peg_3134 | -
Cadmium (Cd+2) transport out via proton antiport (periplasm) | Cadmium [cytosol] + H+ [periplasm] + Potassium [periplasm] → H+ [cytosol] + Potassium [cytosol] + Cadmium [periplasm] | several | - | (SEED_fig_6666666_304731_peg_1243 and SEED_fig_6666666_304731_peg_2036) or (SEED_fig_6666666_304731_peg_1243 and SEED_fig_6666666_304731_peg_683) | -
L-Cysteinylglycine (Cys-Gly) transport via ABC system (periplasm) | ATP [cytosol] + H2O [cytosol] + Cys-Gly [periplasm] → ADP [cytosol] + Cys-Gly [cytosol] + H+ [cytosol] + Phosphate [cytosol] | several | - | (SEED_fig_6666666_304731_peg_2937 and SEED_fig_6666666_304731_peg_2938 and SEED_fig_6666666_304731_peg_2941) or (SEED_fig_6666666_304731_peg_2937 and SEED_fig_6666666_304731_peg_2938 and SEED_fig_6666666_304731_peg_2939 and SEED_fig_6666666_304731_peg_2941) | -
CO2 transporter via diffusion (periplasm) | CO2 [periplasm] ⇌ CO2 [cytosol] | several | - | none (spontaneous) | -
Cobalt transport out via proton antiporter (periplasm) | Co2+ [cytosol] + H+ [periplasm] + Potassium [periplasm] → H+ [cytosol] + Potassium [cytosol] + Co2+ [periplasm] | several | - | (SEED_fig_6666666_304731_peg_1243 and SEED_fig_6666666_304731_peg_2036) or (SEED_fig_6666666_304731_peg_1243 and SEED_fig_6666666_304731_peg_683) | -
P-cresol transport out via proton antiport (periplasm) | P-Cresol [cytosol] + H+ [periplasm] → H+ [cytosol] + P-Cresol [periplasm] | several | - | - | -
D-carnitine transport via ABC system (periplasm) | ATP [cytosol] + H2O [cytosol] + D-Carnitine [periplasm] → ADP [cytosol] + D-Carnitine [cytosol] + H+ [cytosol] + Phosphate [cytosol] | several | - | SEED_fig_6666666_304731_peg_1545 | -
D-carnitine outward transport (H+ antiport) | D-Carnitine [periplasm] + H+ [periplasm] ⇌ D-Carnitine [cytosol] + H+ [cytosol] | several | - | - | -
Chromate transport via ABC system (periplasm) | ATP [cytosol] + H2O [cytosol] + Chromate [periplasm] → ADP [cytosol] + H+ [cytosol] + Phosphate [cytosol] + Chromate [cytosol] | several | - | SEED_fig_6666666_304731_peg_1545 | -
Copper transport via ABC system (periplasm) | ATP [cytosol] + H2O [cytosol] + Cu2+ [periplasm] → ADP [cytosol] + Cu2+ [cytosol] + H+ [cytosol] + Phosphate [cytosol] | several | 3.6.3.4 | SEED_fig_6666666_304731_peg_1928 and SEED_fig_6666666_304731_peg_3202 | -
L-cysteine uptake via ABC system (periplasm) | ATP [cytosol] + H2O [cytosol] + L-Cysteine [periplasm] → ADP [cytosol] + L-Cysteine [cytosol] + H+ [cytosol] + Phosphate [cytosol] | several | 3.6.3.21 | SEED_fig_6666666_304731_peg_1256 and SEED_fig_6666666_304731_peg_987 | -
D-alanine transport in via proton symport (periplasm) | D-Alanine [periplasm] + H+ [periplasm] → D-Alanine [cytosol] + H+ [cytosol] | several | - | - | -
Deoxy D ribose transport via proton symport periplasm | H+ [periplasm] + Deoxyribose [periplasm] ⇌ H+ [cytosol] + Deoxyribose [cytosol] | several | - | - | -
Ethanol reversible transport via diffusion (periplasm) | Ethanol [periplasm] ⇌ Ethanol [cytosol] | several | - | none (spontaneous) | -
Fatty-acid--CoA ligase (isobutanoate transport via vectoral Co-A coupling) | ATP [cytosol] + CoA [cytosol] + H+ [periplasm] + Isobutyrate [periplasm] → AMP [cytosol] + H+ [cytosol] + Diphosphate [cytosol] + Isobutyryl-CoA [cytosol] | several | - | SEED_fig_6666666_304731_peg_1555 | -
Fatty-acid--CoA ligase (butanoate transport via vectoral Co-A coupling) | ATP [cytosol] + CoA [cytosol] + Butyrate (n-C4:0) [periplasm] + H+ [periplasm] → AMP [cytosol] + Butanoyl-CoA [cytosol] + H+ [cytosol] + Diphosphate [cytosol] | several | - | SEED_fig_6666666_304731_peg_1555 | -
Fatty-acid--CoA ligase (isovalerate transport via vectoral Co-A coupling) | ATP [cytosol] + CoA [cytosol] + H+ [periplasm] + 3-Methylbutanoic acid [periplasm] → AMP [cytosol] + H+ [cytosol] + Diphosphate [cytosol] + Isovaleryl-CoA [cytosol] | several | - | SEED_fig_6666666_304731_peg_1555 | -
Iron (III) transport via ABC system (GTP) (periplasm) | GTP [cytosol] + H2O [cytosol] + Fe3+ [periplasm] → Fe3+ [cytosol] + GDP [cytosol] + H+ [cytosol] + Phosphate [cytosol] | several | - | SEED_fig_6666666_304731_peg_1149 | -
Enterochelin transport (secretion) | Enterochelin [cytosol] + H+ [periplasm] → H+ [cytosol] + Enterochelin [periplasm] | several | - | - | -
Fructose transport via PEP:Pyr PTS (f6p generating) (periplasm) | Phosphoenolpyruvate [cytosol] + D-Fructose [periplasm] → D-Fructose 6-phosphate [cytosol] + Pyruvate [cytosol] | several | - | SEED_fig_6666666_304731_peg_1024 | -
Fumarate transport via proton symport (2 H) (periplasm) | Fumarate [periplasm] + 2 H+ [periplasm] → Fumarate [cytosol] + 2 H+ [cytosol] | several | - | SEED_fig_6666666_304731_peg_54 | -
Sn-glycerol-3-phosphoethanolamine transport via ABC system (periplasm) | ATP [cytosol] + H2O [cytosol] + Sn-Glycero-3-phosphoethanolamine [periplasm] → ADP [cytosol] + Sn-Glycero-3-phosphoethanolamine [cytosol] + H+ [cytosol] + Phosphate [cytosol] | several | - | - | -
Sn-glycerol-3-phosphoglycerol transport via ABC system (periplasm) | ATP [cytosol] + H2O [cytosol] + Glycerophosphoglycerol [periplasm] → ADP [cytosol] + Glycerophosphoglycerol [cytosol] + H+ [cytosol] + Phosphate [cytosol] | several | - | - | -
D-galacturonate transport via proton symport, reversible (periplasm) | D-Galacturonate [periplasm] + H+ [periplasm] ⇌ D-Galacturonate [cytosol] + H+ [cytosol] | several | - | SEED_fig_6666666_304731_peg_1524 | -
D-glucose transport via PEP:Pyr PTS (periplasm) | Phosphoenolpyruvate [cytosol] + D-Glucose [periplasm] → D-Glucose 6-phosphate [cytosol] + Pyruvate [cytosol] | several | - | SEED_fig_6666666_304731_peg_1024 | -
D-glucuronate transport via proton symport, reversible (periplasm) | D-Glucuronate [periplasm] + H+ [periplasm] ⇌ D-Glucuronate [cytosol] + H+ [cytosol] | several | - | SEED_fig_6666666_304731_peg_1524 | -
L-glutamine transport via ABC system (periplasm) | ATP [cytosol] + H2O [cytosol] + L-Glutamine [periplasm] → ADP [cytosol] + L-Glutamine [cytosol] + H+ [cytosol] + Phosphate [cytosol] | several | 3.6.3.21 | SEED_fig_6666666_304731_peg_1800 or (SEED_fig_6666666_304731_peg_1294 and SEED_fig_6666666_304731_peg_2262) | -
L-glutamate transport via ABC system (periplasm) | ATP [cytosol] + H2O [cytosol] + L-Glutamate [periplasm] → ADP [cytosol] + L-Glutamate [cytosol] + H+ [cytosol] + Phosphate [cytosol] | several | 3.6.3.21 | SEED_fig_6666666_304731_peg_987 | -
L-glutamate transport via proton symport, reversible (periplasm) | L-Glutamate [periplasm] + H+ [periplasm] ⇌ L-Glutamate [cytosol] + H+ [cytosol] | several | - | SEED_fig_6666666_304731_peg_1946 or (SEED_fig_6666666_304731_peg_2665 and SEED_fig_6666666_304731_peg_2666) | -
Sn-Glycerol 3-phosphate transport via ABC system (periplasm) | ATP [cytosol] + H2O [cytosol] + Glycerol 3-phosphate [periplasm] → ADP [cytosol] + Glycerol 3-phosphate [cytosol] + H+ [cytosol] + Phosphate [cytosol] | several | 3.6.3.20 | - | -
Glycerol transport via channel (periplasm) | Glycerol [cytosol] ⇌ Glycerol [periplasm] | several | - | none (spontaneous) | -
Bicarbonate transport (Na/HCO3 cotransport periplasme) | Sodium [periplasm] + Bicarbonate [periplasm] → Bicarbonate [cytosol] + Sodium [cytosol] | several | - | SEED_fig_6666666_304731_peg_2049 | -
H2O transport via diffusion (periplasm) | H2O [periplasm] ⇌ H2O [cytosol] | several | - | none (spontaneous) | -
Hydrogen transport diffusion (periplasm) | H2 [periplasm] ⇌ H2 [cytosol] | several | - | none (spontaneous) | -
L-histidine transport via ABC system (periplasm) | ATP [cytosol] + H2O [cytosol] + L-Histidine [periplasm] → ADP [cytosol] + H+ [cytosol] + L-Histidine [cytosol] + Phosphate [cytosol] | several | 3.6.3.21 | SEED_fig_6666666_304731_peg_1514 or SEED_fig_6666666_304731_peg_1800 or SEED_fig_6666666_304731_peg_2986 or SEED_fig_6666666_304731_peg_356 or SEED_fig_6666666_304731_peg_987 | -
L-isoleucine transport via ABC system (periplasm) | ATP [cytosol] + H2O [cytosol] + L-Isoleucine [periplasm] → ADP [cytosol] + H+ [cytosol] + L-Isoleucine [cytosol] + Phosphate [cytosol] | several | - | SEED_fig_6666666_304731_peg_1800 or SEED_fig_6666666_304731_peg_987 or (SEED_fig_6666666_304731_peg_1100 and SEED_fig_6666666_304731_peg_1800) | -
KDO(2)-lipid IV A transport via ABC system (periplasm) | ATP [cytosol] + H2O [cytosol] + KDO(2)-lipid IV(A) [cytosol] → ADP [cytosol] + H+ [cytosol] + Phosphate [cytosol] + KDO(2)-lipid IV(A) [periplasm] | several | - | SEED_fig_6666666_304731_peg_1284 | -
L-alanyl-L-glutamate transport in via proton symport (periplasm) | L-alanine-L-glutamate [periplasm] + H+ [periplasm] → L-alanine-L-glutamate [cytosol] + H+ [cytosol] | several | - | SEED_fig_6666666_304731_peg_747 | -
L-leucine transport via ABC system (periplasm) | ATP [cytosol] + H2O [cytosol] + L-Leucine [periplasm] → ADP [cytosol] + H+ [cytosol] + L-Leucine [cytosol] + Phosphate [cytosol] | several | - | SEED_fig_6666666_304731_peg_1800 or SEED_fig_6666666_304731_peg_987 or (SEED_fig_6666666_304731_peg_1100 and SEED_fig_6666666_304731_peg_1800) | -
Malate transport via proton symport (2 H) (periplasm) | 2 H+ [periplasm] + L-Malate [periplasm] → 2 H+ [cytosol] + L-Malate [cytosol] | several | - | SEED_fig_6666666_304731_peg_54 | -
Maltohexaose transport via ABC system (periplasm) | ATP [cytosol] + H2O [cytosol] + Maltohexaose [periplasm] → ADP [cytosol] + H+ [cytosol] + Maltohexaose [cytosol] + Phosphate [cytosol] | several | - | SEED_fig_6666666_304731_peg_3010 | -
Methanol reversible transport via diffusion (periplasm) | Methanol [periplasm] ⇌ Methanol [cytosol] | several | - | none (spontaneous) | -
Nickel transport out via antiport (periplasm) | Nickel [cytosol] + H+ [periplasm] + Potassium [periplasm] → H+ [cytosol] + Potassium [cytosol] + Nickel [periplasm] | several | - | (SEED_fig_6666666_304731_peg_1243 and SEED_fig_6666666_304731_peg_2036) or (SEED_fig_6666666_304731_peg_1243 and SEED_fig_6666666_304731_peg_683) | -
Oxalate:Formate antiporter (periplasm) | Formate [cytosol] + Oxalate [periplasm] ⇌ Oxalate [cytosol] + Formate [periplasm] | several | - | - | -
Phosphatidate transport via ABC system (n-C12:0, periplasm) | ATP [cytosol] + H2O [cytosol] + 1,2-didodecanoyl-sn-glycerol 3-phosphate [cytosol] → ADP [cytosol] + H+ [cytosol] + Phosphate [cytosol] + 1,2-didodecanoyl-sn-glycerol 3-phosphate [periplasm] | several | - | SEED_fig_6666666_304731_peg_1284 | -
Phosphatidate transport via ABC system (n-C14:0, periplasm) | ATP [cytosol] + H2O [cytosol] + 1,2-ditetradecanoyl-sn-glycerol 3-phosphate [cytosol] → ADP [cytosol] + H+ [cytosol] + Phosphate [cytosol] + 1,2-ditetradecanoyl-sn-glycerol 3-phosphate [periplasm] | several | - | SEED_fig_6666666_304731_peg_1284 | -
Phosphatidate transport via ABC system (n-C14:1, periplasm) | ATP [cytosol] + H2O [cytosol] + 1,2-ditetradec-7-enoyl-sn-glycerol 3-phosphate [cytosol] → ADP [cytosol] + H+ [cytosol] + Phosphate [cytosol] + 1,2-ditetradec-7-enoyl-sn-glycerol 3-phosphate [periplasm] | several | - | SEED_fig_6666666_304731_peg_1284 | -
Phosphatidate transport via ABC system (n-C16:0, periplasm) | ATP [cytosol] + H2O [cytosol] + 1,2-dihexadecanoyl-sn-glycerol 3-phosphate [cytosol] → ADP [cytosol] + H+ [cytosol] + Phosphate [cytosol] + 1,2-dihexadecanoyl-sn-glycerol 3-phosphate [periplasm] | several | - | SEED_fig_6666666_304731_peg_1284 | -
Phosphatidate transport via ABC system (n-C16:1, periplasm) | ATP [cytosol] + H2O [cytosol] + 1,2-dihexadec-9-enoyl-sn-glycerol 3-phosphate [cytosol] → ADP [cytosol] + H+ [cytosol] + Phosphate [cytosol] + 1,2-dihexadec-9-enoyl-sn-glycerol 3-phosphate [periplasm] | several | - | SEED_fig_6666666_304731_peg_1284 | -
Phosphatidate transport via ABC system (n-C18:0, periplasm) | ATP [cytosol] + H2O [cytosol] + 1,2-dioctadecanoyl-sn-glycerol 3-phosphate [cytosol] → ADP [cytosol] + H+ [cytosol] + Phosphate [cytosol] + 1,2-dioctadecanoyl-sn-glycerol 3-phosphate [periplasm] | several | - | SEED_fig_6666666_304731_peg_1284 | -
Phosphatidate transport via ABC system (n-C18:1, periplasm) | ATP [cytosol] + H2O [cytosol] + 1,2-dioctadec-11-enoyl-sn-glycerol 3-phosphate [cytosol] → ADP [cytosol] + H+ [cytosol] + Phosphate [cytosol] + 1,2-dioctadec-11-enoyl-sn-glycerol 3-phosphate [periplasm] | several | - | SEED_fig_6666666_304731_peg_1284 | -
Phenylacetic acid transport via sodium symport MSF | Sodium [periplasm] + Phenylacetic acid [periplasm] ⇌ Sodium [cytosol] + Phenylacetic acid [cytosol] | several | - | - | -
Phosphatidylethanolamine transport via ABC system (n-C12:0, periplasm) | ATP [cytosol] + H2O [cytosol] + Phosphatidylethanolamine (didodecanoyl, n-C12:0) [cytosol] → ADP [cytosol] + H+ [cytosol] + Phosphate [cytosol] + Phosphatidylethanolamine (didodecanoyl, n-C12:0) [periplasm] | several | - | SEED_fig_6666666_304731_peg_1284 | -
Phosphatidylethanolamine transport via ABC system (n-C14:0, periplasm) | ATP [cytosol] + H2O [cytosol] + Phosphatidylethanolamine (ditetradecanoyl, n-C14:0) [cytosol] → ADP [cytosol] + H+ [cytosol] + Phosphate [cytosol] + Phosphatidylethanolamine (ditetradecanoyl, n-C14:0) [periplasm] | several | - | SEED_fig_6666666_304731_peg_1284 | -
Phosphatidylethanolamine transport via ABC system (n-C14:1, periplasm) | ATP [cytosol] + H2O [cytosol] + Phosphatidylethanolamine (ditetradec-7-enoyl, n-C14:1) [cytosol] → ADP [cytosol] + H+ [cytosol] + Phosphate [cytosol] + Phosphatidylethanolamine (ditetradec-7-enoyl, n-C14:1) [periplasm] | several | - | SEED_fig_6666666_304731_peg_1284 | -
Phosphatidylethanolamine transport via ABC system (n-C16:0, periplasm) | ATP [cytosol] + H2O [cytosol] + Phosphatidylethanolamine (dihexadecanoyl, n-C16:0) [cytosol] → ADP [cytosol] + H+ [cytosol] + Phosphate [cytosol] + Phosphatidylethanolamine (dihexadecanoyl, n-C16:0) [periplasm] | several | - | SEED_fig_6666666_304731_peg_1284 | -
Phosphatidylethanolamine transport via ABC system (n-C16:1, periplasm) | ATP [cytosol] + H2O [cytosol] + Phosphatidylethanolamine (dihexadec-9enoyl, n-C16:1) [cytosol] → ADP [cytosol] + H+ [cytosol] + Phosphate [cytosol] + Phosphatidylethanolamine (dihexadec-9enoyl, n-C16:1) [periplasm] | several | - | SEED_fig_6666666_304731_peg_1284 | -
Phosphatidylethanolamine transport via ABC system (n-C18:0, periplasm) | ATP [cytosol] + H2O [cytosol] + Phosphatidylethanolamine (dioctadecanoyl, n-C18:0) [cytosol] → ADP [cytosol] + H+ [cytosol] + Phosphate [cytosol] + Phosphatidylethanolamine (dioctadecanoyl, n-C18:0) [periplasm] | several | - | SEED_fig_6666666_304731_peg_1284 | -
Phosphatidylethanolamine transport via ABC system (n-C18:1, periplasm) | ATP [cytosol] + H2O [cytosol] + Phosphatidylethanolamine (dioctadec-11-enoyl, n-C18:1) [cytosol] → ADP [cytosol] + H+ [cytosol] + Phosphate [cytosol] + Phosphatidylethanolamine (dioctadec-11-enoyl, n-C18:1) [periplasm] | several | - | SEED_fig_6666666_304731_peg_1284 | -
Phosphatidylglycerol transport via ABC system (n-C12:0, periplasm) | ATP [cytosol] + H2O [cytosol] + Phosphatidylglycerol (didodecanoyl, n-C12:0) [cytosol] → ADP [cytosol] + H+ [cytosol] + Phosphate [cytosol] + Phosphatidylglycerol (didodecanoyl, n-C12:0) [periplasm] | several | - | SEED_fig_6666666_304731_peg_1284 | -
Phosphatidylglycerol transport via ABC system (n-C14:0, periplasm) | ATP [cytosol] + H2O [cytosol] + Phosphatidylglycerol (ditetradecanoyl, n-C14:0) [cytosol] → ADP [cytosol] + H+ [cytosol] + Phosphate [cytosol] + Phosphatidylglycerol (ditetradecanoyl, n-C14:0) [periplasm] | several | - | SEED_fig_6666666_304731_peg_1284 | -
Phosphatidylglycerol transport via ABC system (n-C14:1, periplasm) | ATP [cytosol] + H2O [cytosol] + Phosphatidylglycerol (ditetradec-7-enoyl, n-C14:1) [cytosol] → ADP [cytosol] + H+ [cytosol] + Phosphate [cytosol] + Phosphatidylglycerol (ditetradec-7-enoyl, n-C14:1) [periplasm] | several | - | SEED_fig_6666666_304731_peg_1284 | -
Phosphatidylglycerol transport via ABC system (n-C16:0, periplasm) | ATP [cytosol] + H2O [cytosol] + Phosphatidylglycerol (dihexadecanoyl, n-C16:0) [cytosol] → ADP [cytosol] + H+ [cytosol] + Phosphate [cytosol] + Phosphatidylglycerol (dihexadecanoyl, n-C16:0) [periplasm] | several | - | SEED_fig_6666666_304731_peg_1284 | -
Phosphatidylglycerol transport via ABC system (n-C16:1, periplasm) | ATP [cytosol] + H2O [cytosol] + Phosphatidylglycerol (dihexadec-9-enoyl, n-C16:1) [cytosol] → ADP [cytosol] + H+ [cytosol] + Phosphate [cytosol] + Phosphatidylglycerol (dihexadec-9-enoyl, n-C16:1) [periplasm] | several | - | SEED_fig_6666666_304731_peg_1284 | -
Phosphatidylglycerol transport via ABC system (n-C18:0, periplasm) | ATP [cytosol] + H2O [cytosol] + Phosphatidylglycerol (dioctadecanoyl, n-C18:0) [cytosol] → ADP [cytosol] + H+ [cytosol] + Phosphate [cytosol] + Phosphatidylglycerol (dioctadecanoyl, n-C18:0) [periplasm] | several | - | SEED_fig_6666666_304731_peg_1284 | -
Phosphatidylglycerol transport via ABC system (n-C18:1, periplasm) | ATP [cytosol] + H2O [cytosol] + Phosphatidylglycerol (dioctadec-11-enoyl, n-C18:1) [cytosol] → ADP [cytosol] + H+ [cytosol] + Phosphate [cytosol] + Phosphatidylglycerol (dioctadec-11-enoyl, n-C18:1) [periplasm] | several | - | SEED_fig_6666666_304731_peg_1284 | -
Phosphatidylglycerophosphate transport via ABC system (n-C12:0, periplasm) | ATP [cytosol] + H2O [cytosol] + Phosphatidylglycerophosphate (didodecanoyl, n-C12:0) [cytosol] → ADP [cytosol] + H+ [cytosol] + Phosphate [cytosol] + Phosphatidylglycerophosphate (didodecanoyl, n-C12:0) [periplasm] | several | - | SEED_fig_6666666_304731_peg_1284 | -
Phosphatidylglycerophosphate transport via ABC system (n-C14:0, periplasm) | ATP [cytosol] + H2O [cytosol] + Phosphatidylglycerophosphate (ditetradecanoyl, n-C14:0) [cytosol] → ADP [cytosol] + H+ [cytosol] + Phosphate [cytosol] + Phosphatidylglycerophosphate (ditetradecanoyl, n-C14:0) [periplasm] | several | - | SEED_fig_6666666_304731_peg_1284 | -
Phosphatidylglycerophosphate transport via ABC system (n-C14:1, periplasm) | ATP [cytosol] + H2O [cytosol] + Phosphatidylglycerophosphate (ditetradec-7-enoyl, n-C14:1) [cytosol] → ADP [cytosol] + H+ [cytosol] + Phosphate [cytosol] + Phosphatidylglycerophosphate (ditetradec-7-enoyl, n-C14:1) [periplasm] | several | - | SEED_fig_6666666_304731_peg_1284 | -
Phosphatidylglycerophosphate transport via ABC system (n-C16:0, periplasm) | ATP [cytosol] + H2O [cytosol] + Phosphatidylglycerophosphate (dihexadecanoyl, n-C16:0) [cytosol] → ADP [cytosol] + H+ [cytosol] + Phosphate [cytosol] + Phosphatidylglycerophosphate (dihexadecanoyl, n-C16:0) [periplasm] | several | - | SEED_fig_6666666_304731_peg_1284 | -
Phosphatidylglycerophosphate transport via ABC system (n-C16:1, periplasm) | ATP [cytosol] + H2O [cytosol] + Phosphatidylglycerophosphate (dihexadec-9-enoyl, n-C16:1) [cytosol] → ADP [cytosol] + H+ [cytosol] + Phosphate [cytosol] + Phosphatidylglycerophosphate (dihexadec-9-enoyl, n-C16:1) [periplasm] | several | - | SEED_fig_6666666_304731_peg_1284 | -
Phosphatidylglycerophosphate transport via ABC system (n-C18:0, periplasm) | ATP [cytosol] + H2O [cytosol] + Phosphatidylglycerophosphate (dioctadecanoyl, n-C18:0) [cytosol] → ADP [cytosol] + H+ [cytosol] + Phosphate [cytosol] + Phosphatidylglycerophosphate (dioctadecanoyl, n-C18:0) [periplasm] | several | - | SEED_fig_6666666_304731_peg_1284 | -
Phosphatidylglycerophosphate transport via ABC system (n-C18:1, periplasm) | ATP [cytosol] + H2O [cytosol] + Phosphatidylglycerophosphate (dioctadec-11-enoyl, n-C18:1) [cytosol] → ADP [cytosol] + H+ [cytosol] + Phosphate [cytosol] + Phosphatidylglycerophosphate (dioctadec-11-enoyl, n-C18:1) [periplasm] | several | - | SEED_fig_6666666_304731_peg_1284 | -
Protoheme transport via ABC system (periplasm) | ATP [cytosol] + H2O [cytosol] + Protoheme [cytosol] → ADP [cytosol] + H+ [cytosol] + Phosphate [cytosol] + Protoheme [periplasm] | several | 3.6.3.41 | SEED_fig_6666666_304731_peg_335 or SEED_fig_6666666_304731_peg_337 or (SEED_fig_6666666_304731_peg_335 and SEED_fig_6666666_304731_peg_337) or (SEED_fig_6666666_304731_peg_295 and SEED_fig_6666666_304731_peg_296 and SEED_fig_6666666_304731_peg_297) or (SEED_fig_6666666_304731_peg_337 and SEED_fig_6666666_304731_peg_338 and SEED_fig_6666666_304731_peg_339) | -
H+/Propionate symporter (periplasm) | H+ [periplasm] + Propionate (n-C3:0) [periplasm] → H+ [cytosol] + Propionate (n-C3:0) [cytosol] | several | - | SEED_fig_6666666_304731_peg_3134 | -
Na+/Propionate symporter (periplasm) | Sodium [periplasm] + Propionate (n-C3:0) [periplasm] → Sodium [cytosol] + Propionate (n-C3:0) [cytosol] | several | - | SEED_fig_6666666_304731_peg_3134 | -
3-phenylpropionate transport via proton symport, reversible (periplasm) | H+ [periplasm] + Phenylpropanoate [periplasm] ⇌ H+ [cytosol] + Phenylpropanoate [cytosol] | several | - | SEED_fig_6666666_304731_peg_2217 | -
L-Prolinylglycine (Pro-Gly) transport via ABC system (periplasm) | ATP [cytosol] + H2O [cytosol] + L-Prolinylglycine [periplasm] → ADP [cytosol] + H+ [cytosol] + Phosphate [cytosol] + L-Prolinylglycine [cytosol] | several | - | (SEED_fig_6666666_304731_peg_2937 and SEED_fig_6666666_304731_peg_2938 and SEED_fig_6666666_304731_peg_2941) or (SEED_fig_6666666_304731_peg_2937 and SEED_fig_6666666_304731_peg_2938 and SEED_fig_6666666_304731_peg_2939 and SEED_fig_6666666_304731_peg_2941) | -
Putrescine transport via ABC system (periplasm) | ATP [cytosol] + H2O [cytosol] + Putrescine [periplasm] → ADP [cytosol] + H+ [cytosol] + Phosphate [cytosol] + Putrescine [cytosol] | several | 3.6.3.31 | SEED_fig_6666666_304731_peg_356 or SEED_fig_6666666_304731_peg_800 or SEED_fig_6666666_304731_peg_987 | -
Pyruvate transport via sodium symport | Sodium [periplasm] + Pyruvate [periplasm] → Sodium [cytosol] + Pyruvate [cytosol] | several | - | SEED_fig_6666666_304731_peg_3134 | -
D-ribose transport via ABC system (periplasm) | ATP [cytosol] + H2O [cytosol] + D-Ribose [periplasm] → ADP [cytosol] + H+ [cytosol] + Phosphate [cytosol] + D-Ribose [cytosol] | several | 3.6.3.17 | SEED_fig_6666666_304731_peg_1907 or SEED_fig_6666666_304731_peg_356 or SEED_fig_6666666_304731_peg_831 or SEED_fig_6666666_304731_peg_832 or SEED_fig_6666666_304731_peg_833 or (SEED_fig_6666666_304731_peg_1679 and SEED_fig_6666666_304731_peg_831) or (SEED_fig_6666666_304731_peg_831 and SEED_fig_6666666_304731_peg_833) | -
Salmochelin S4 transport via ABC system periplasm | ATP [cytosol] + H2O [cytosol] + Salmochelin-S4 [cytosol] → ADP [cytosol] + H+ [cytosol] + Phosphate [cytosol] + Salmochelin-S4 [periplasm] | several | - | - | -
L-serine reversible transport via proton symport (periplasm) | H+ [periplasm] + L-Serine [periplasm] ⇌ H+ [cytosol] + L-Serine [cytosol] | several | - | - | -
L-serine via sodium symport (periplasm) | Sodium [periplasm] + L-Serine [periplasm] → Sodium [cytosol] + L-Serine [cytosol] | several | - | SEED_fig_6666666_304731_peg_786 | -
Sulfite transport via ABC system (periplasm) | ATP [cytosol] + H2O [cytosol] + Sulfite [periplasm] → ADP [cytosol] + H+ [cytosol] + Phosphate [cytosol] + Sulfite [cytosol] | several | - | SEED_fig_6666666_304731_peg_1545 | -
Succinate transport via proton symport (2 H) (periplasm) | 2 H+ [periplasm] + Succinate [periplasm] → 2 H+ [cytosol] + Succinate [cytosol] | several | - | SEED_fig_6666666_304731_peg_54 | -
Uridine transport in via proton symport (periplasm) | H+ [periplasm] + Uridine [periplasm] ⇌ H+ [cytosol] + Uridine [cytosol] | several | - | - | -
L-valine transport via ABC system (periplasm) | ATP [cytosol] + H2O [cytosol] + L-Valine [periplasm] → ADP [cytosol] + H+ [cytosol] + Phosphate [cytosol] + L-Valine [cytosol] | several | - | SEED_fig_6666666_304731_peg_1800 or SEED_fig_6666666_304731_peg_987 or (SEED_fig_6666666_304731_peg_1100 and SEED_fig_6666666_304731_peg_1800) | -
Zinc transport out via antiport (periplasm) | Zinc [cytosol] + H+ [periplasm] + Potassium [periplasm] → H+ [cytosol] + Potassium [cytosol] + Zinc [periplasm] | several | - | (SEED_fig_6666666_304731_peg_1243 and SEED_fig_6666666_304731_peg_2036) or (SEED_fig_6666666_304731_peg_1243 and SEED_fig_6666666_304731_peg_683) | -
L-arabinose transport via proton symport (periplasm) | L-Arabinose [periplasm] + H+ [periplasm] ⇌ L-Arabinose [cytosol] + H+ [cytosol] | several | - | - | -
L-arabinose transport via proton antiport (periplasm) | L-Arabinose [cytosol] + H+ [periplasm] → H+ [cytosol] + L-Arabinose [periplasm] | several | - | SEED_fig_6666666_304731_peg_3057 | -
L-arginine transport via ABC system (periplasm) | ATP [cytosol] + H2O [cytosol] + L-Arginine [periplasm] → ADP [cytosol] + L-Arginine [cytosol] + H+ [cytosol] + Phosphate [cytosol] | several | 3.6.3.21 | SEED_fig_6666666_304731_peg_1514 or SEED_fig_6666666_304731_peg_1800 or SEED_fig_6666666_304731_peg_2075 or SEED_fig_6666666_304731_peg_2986 or SEED_fig_6666666_304731_peg_356 or SEED_fig_6666666_304731_peg_987 | -
Arginine/ornithine antiporter (periplasm) | Ornithine [cytosol] + L-Arginine [periplasm] ⇌ L-Arginine [cytosol] + Ornithine [periplasm] | several | - | - | -
L-arginine transport out via proton antiport (cytoplasm to periplasm) | L-Arginine [cytosol] + H+ [periplasm] → H+ [cytosol] + L-Arginine [periplasm] | several | - | SEED_fig_6666666_304731_peg_275 | -
Ornithine transport via ABC system (periplasm) | ATP [cytosol] + H2O [cytosol] + Ornithine [periplasm] → ADP [cytosol] + H+ [cytosol] + Ornithine [cytosol] + Phosphate [cytosol] | several | 3.6.3.21 | SEED_fig_6666666_304731_peg_1514 or SEED_fig_6666666_304731_peg_1800 or SEED_fig_6666666_304731_peg_2986 or SEED_fig_6666666_304731_peg_356 | -
D-arabinose transport via ABC system (periplasm) | ATP [cytosol] + H2O [cytosol] + D Arabinose [periplasm] → ADP [cytosol] + H+ [cytosol] + Phosphate [cytosol] + D Arabinose [cytosol] | several | - | SEED_fig_6666666_304731_peg_421 | -
D-arabinose transport via proton antiport (periplasm) | H+ [periplasm] + D Arabinose [cytosol] → H+ [cytosol] + D Arabinose [periplasm] | several | - | SEED_fig_6666666_304731_peg_3057 or SEED_fig_6666666_304731_peg_323 | -
D-arabinose transport via proton symport (periplasm) | H+ [periplasm] + D Arabinose [periplasm] → H+ [cytosol] + D Arabinose [cytosol] | several | - | SEED_fig_6666666_304731_peg_2976 | -
Iron (II) transport via ABC system (GTP) (periplasm) | GTP [cytosol] + H2O [cytosol] + Fe2+ [periplasm] → Fe2+ [cytosol] + GDP [cytosol] + H+ [cytosol] + Phosphate [cytosol] | several | - | SEED_fig_6666666_304731_peg_1149 | -
Iron(II) transport out via antiport (periplasm) | Fe2+ [cytosol] + H+ [periplasm] + Potassium [periplasm] → H+ [cytosol] + Potassium [cytosol] + Fe2+ [periplasm] | several | - | (SEED_fig_6666666_304731_peg_1243 and SEED_fig_6666666_304731_peg_2036) or (SEED_fig_6666666_304731_peg_1243 and SEED_fig_6666666_304731_peg_683) | -
Indole transport via proton symport, irreversible (periplasm) | H+ [cytosol] + Indole [cytosol] → H+ [periplasm] + Indole [periplasm] | several | - | SEED_fig_6666666_304731_peg_2519 or (SEED_fig_6666666_304731_peg_2519 and SEED_fig_6666666_304731_peg_2520) or (SEED_fig_6666666_304731_peg_2519 and SEED_fig_6666666_304731_peg_2805) or (SEED_fig_6666666_304731_peg_2519 and SEED_fig_6666666_304731_peg_2520 and SEED_fig_6666666_304731_peg_2805) | -
Indole transport via proton symport, reversible (periplasm) | H+ [periplasm] + Indole [periplasm] ⇌ H+ [cytosol] + Indole [cytosol] | several | - | - | -
Lactose transport via proton aniport (periplasm) | Lactose [cytosol] + H+ [periplasm] → H+ [cytosol] + Lactose [periplasm] | several | - | SEED_fig_6666666_304731_peg_3057 | -
Lactose transport via proton symport (periplasm) | H+ [periplasm] + Lactose [periplasm] ⇌ H+ [cytosol] + Lactose [cytosol] | several | - | - | -
L-lysine transport via ABC system (periplasm) | ATP [cytosol] + H2O [cytosol] + L-Lysine [periplasm] → ADP [cytosol] + H+ [cytosol] + L-Lysine [cytosol] + Phosphate [cytosol] | several | 3.6.3.21 | SEED_fig_6666666_304731_peg_1514 or SEED_fig_6666666_304731_peg_1800 or SEED_fig_6666666_304731_peg_2986 or SEED_fig_6666666_304731_peg_356 or SEED_fig_6666666_304731_peg_987 | -
L-lysine transport out via proton antiport (cytoplasm to periplasm) | L-Lysine [cytosol] + H+ [periplasm] → H+ [cytosol] + L-Lysine [periplasm] | several | - | SEED_fig_6666666_304731_peg_2298 or SEED_fig_6666666_304731_peg_275 | -
Melibiose transport in via symport (periplasm) | H+ [periplasm] + Melibiose [periplasm] → H+ [cytosol] + Melibiose [cytosol] | several | - | - | -
Melibiose transport in via antiport (periplasm) | Melibiose [cytosol] + H+ [periplasm] → H+ [cytosol] + Melibiose [periplasm] | several | - | SEED_fig_6666666_304731_peg_3057 | -
Spermidine transport via ABC system (periplasm) | ATP [cytosol] + H2O [cytosol] + Spermidine [periplasm] → ADP [cytosol] + H+ [cytosol] + Phosphate [cytosol] + Spermidine [cytosol] | several | 3.6.3.31 | SEED_fig_6666666_304731_peg_987 | -
Spermidine transport out via proton antiport (periplasm) | Spermidine [cytosol] + H+ [periplasm] → H+ [cytosol] + Spermidine [periplasm] | several | - | SEED_fig_6666666_304731_peg_1364 | -
L-threonine transport via ABC system (periplasm) | ATP [cytosol] + H2O [cytosol] + L-Threonine [periplasm] → ADP [cytosol] + H+ [cytosol] + Phosphate [cytosol] + L-Threonine [cytosol] | several | - | SEED_fig_6666666_304731_peg_1800 or (SEED_fig_6666666_304731_peg_1100 and SEED_fig_6666666_304731_peg_1800) | -
L-threonine efflux transport via proton antiport (periplasm) | L-Threonine [cytosol] + H+ [periplasm] → H+ [cytosol] + L-Threonine [periplasm] | several | - | SEED_fig_6666666_304731_peg_3086 | -
L-threonine  via sodium symport (periplasm) | Sodium [periplasm] + L-Threonine [periplasm] → Sodium [cytosol] + L-Threonine [cytosol] | several | - | SEED_fig_6666666_304731_peg_786 | -

Genes: SEED_fig_6666666_304731_peg_3134, SEED_fig_6666666_304731_peg_2166, SEED_fig_6666666_304731_peg_1024, SEED_fig_6666666_304731_peg_1800, SEED_fig_6666666_304731_peg_2937, SEED_fig_6666666_304731_peg_2938, SEED_fig_6666666_304731_peg_2941, SEED_fig_6666666_304731_peg_2939, SEED_fig_6666666_304731_peg_3057, SEED_fig_6666666_304731_peg_1514, SEED_fig_6666666_304731_peg_2075, SEED_fig_6666666_304731_peg_2986, SEED_fig_6666666_304731_peg_356, SEED_fig_6666666_304731_peg_987, SEED_fig_6666666_304731_peg_275, SEED_fig_6666666_304731_peg_54, SEED_fig_6666666_304731_peg_1946, SEED_fig_6666666_304731_peg_1243, SEED_fig_6666666_304731_peg_2036, SEED_fig_6666666_304731_peg_683, SEED_fig_6666666_304731_peg_1545, SEED_fig_6666666_304731_peg_1928, SEED_fig_6666666_304731_peg_3202, SEED_fig_6666666_304731_peg_1256, SEED_fig_6666666_304731_peg_421, SEED_fig_6666666_304731_peg_2976, SEED_fig_6666666_304731_peg_323, SEED_fig_6666666_304731_peg_1555, SEED_fig_6666666_304731_peg_1149, SEED_fig_6666666_304731_peg_1524, SEED_fig_6666666_304731_peg_1294, SEED_fig_6666666_304731_peg_2262, SEED_fig_6666666_304731_peg_2665, SEED_fig_6666666_304731_peg_2666, SEED_fig_6666666_304731_peg_2049, SEED_fig_6666666_304731_peg_1100, SEED_fig_6666666_304731_peg_2519, SEED_fig_6666666_304731_peg_2520, SEED_fig_6666666_304731_peg_2805, SEED_fig_6666666_304731_peg_1284, SEED_fig_6666666_304731_peg_747, SEED_fig_6666666_304731_peg_2298, SEED_fig_6666666_304731_peg_3010, SEED_fig_6666666_304731_peg_335, SEED_fig_6666666_304731_peg_337, SEED_fig_6666666_304731_peg_295, SEED_fig_6666666_304731_peg_296, SEED_fig_6666666_304731_peg_297, SEED_fig_6666666_304731_peg_338, SEED_fig_6666666_304731_peg_339, SEED_fig_6666666_304731_peg_2217, SEED_fig_6666666_304731_peg_800, SEED_fig_6666666_304731_peg_1907, SEED_fig_6666666_304731_peg_831, SEED_fig_6666666_304731_peg_832, SEED_fig_6666666_304731_peg_833, SEED_fig_6666666_304731_peg_1679, SEED_fig_6666666_304731_peg_786, SEED_fig_6666666_304731_peg_1364, SEED_fig_6666666_304731_peg_3086